One subsystem of Lactobacillus pobuzihii E100301 = KCTC 13174 (Tjmoutinho/Lactobacillus), a genome-scale metabolic model of Ligilactobacillus pobuzihii E100301 = KCTC 13174: 3 reactions and 2 genes.
The model file names no subsystems; reactions are grouped by the subsystem or pathway that their identifiers have in BiGG, VMH, KEGG or MetaCyc, so a group may be only a fragment of its pathway.

- L-Malate <-> H2O + Fumarate in the cytosol. (S)-malate hydro-lyase (fumarate-forming) (EC 4.2.1.2), encoded by 1242253_._4_._peg_._1760.
- Lipoamide + 3-Carboxy-1-hydroxypropyl-ThPP <-> TPP + S-Succinyldihydrolipoamide in the cytosol. 3-Carboxy-1-hydroxypropyl-ThPP:lipoamde (EC 1.2.4.2), encoded by 1242253_._4_._peg_._95.
- 2-Oxoglutarate + TPP + H+ -> CO2 + 3-Carboxy-1-hydroxypropyl-ThPP in the cytosol. 2-Oxoglutarate:Thiamin diphosphate 2-oxidoreductase(decarboxylating (EC 1.2.4.2), encoded by 1242253_._4_._peg_._95.

Subsystem: Citrate cycle (TCA cycle)